Glycerophospholipid metabolism in Pseudomonas fluorescens
Subsystem of Pseudomonas fluorescens PfO-1 (ModelSEED/ProjectNotebooks), a genome-scale metabolic model of Pseudomonas fluorescens. It holds 6 reactions and 6 genes.
The model file names no subsystems; reactions are grouped by the subsystem or pathway that their identifiers have in BiGG, VMH, KEGG or MetaCyc, so a group may be only a fragment of its pathway.

1. sn-Glycero-3-phosphocholine glycerophosphohydrolase, EC 3.1.4.2, 3.1.4.46
   Glycerophosphocholine + H2O <=> Choline + Glycerol-3-phosphate  (cytosol)
   Genes: peg_4925 or peg_3591

2. sn-Glycero-3-phosphoethanolamine glycerophosphohydrolase, EC 3.1.4.2, 3.1.4.46
   Glycerophosphoethanolamine + H2O <=> Aminoethanol + Glycerol-3-phosphate  (cytosol)
   Genes: peg_4925 or peg_3591

3. sn-Glycerol-3-phosphate:NADP+ 2-oxidoreductase, EC 1.1.1.94
   NADP + Glycerol-3-phosphate <=> NADPH + Glycerone-phosphate + H+  (cytosol)
   Genes: peg_4466

4. sn-Glycerol-3-phosphate:NAD+ 2-oxidoreductase, EC 1.1.1.8, 1.1.1.94
   NAD + Glycerol-3-phosphate <=> Glycerone-phosphate + NADH + H+  (cytosol)
   Genes: peg_4466

5. sn-Glycerol-3-phosphate:(acceptor) 2-oxidoreductase, EC 1.1.5.3, 1.1.99.5
   FAD + Glycerol-3-phosphate <=> FADH2 + Glycerone-phosphate  (cytosol)
   Genes: peg_5517

6. Ethanolamine ammonia-lyase, EC 4.3.1.7
   Aminoethanol => NH3 + Acetaldehyde  (cytosol)
   Genes: peg_5331 and peg_5330